1263010.0 (lanl/friendlyNets): Amino sugar and nucleotide sugar metabolism
Organism: Firmicutes bacterium CAG:227
15 reactions and 13 genes.
The model file names no subsystems; reactions are grouped by the subsystem or pathway that their identifiers have in BiGG, VMH, KEGG or MetaCyc, so a group may be only a fragment of its pathway.

reaction | equation | compartment | EC | gene rule | PMID
N-Acetylneuraminate pyruvate-lyase (N-acetyl-D-mannosamine-forming) | Neu5Ac <-> N-Acetyl-D-mannosamine + Pyruvate | cytosol | 2.7.1.59, 4.1.3.3, 4.2.1.66 | CDC94704.1 | -
ATP:N-acyl-D-mannosamine 6-phosphotransferase | ATP + N-Acetyl-D-mannosamine -> N-Acetylmannosamine 6-phosphate + ADP + H+ | cytosol | 2.7.1.60 | CDC94702.1 | -
N-Acetyl-D-glucosamine 6-phosphate 2-epimerase | N-Acetyl-D-glucosamine 6-phosphate <-> N-Acetylmannosamine 6-phosphate | cytosol | 5.1.3.9 | CDC94706.1 | -
N-acetyl-D-glucosamine 2-epimerase | N-Acetyl-D-glucosamine <-> N-Acetyl-D-mannosamine | cytosol | 2.7.1.59, 5.1.3.8 | CDC91484.1 | -
UDP-N-acetylmuramate:NADP+ oxidoreductase | NADP + UDP-MurNAc <-> UDP-N-acetylglucosamine enolpyruvate + NADPH + H+ | cytosol | 1.1.1.158, 1.3.1.98 | CDC91744.1 | -
chitobiose N-acetylglucosaminohydrolase | Chitobiose + H2O -> 2 N-Acetyl-D-glucosamine | cytosol | 3.2.1.52 | CDC93918.1 | -
ATP:N-acetyl-D-glucosamine 6-phosphotransferase | ATP + N-Acetyl-D-glucosamine -> ADP + H+ + N-Acetyl-D-glucosamine 6-phosphate | cytosol | 2.7.1.59 | CDC92191.1 | -
N-Acetyl-D-glucosamine-6-phosphate amidohydrolase | N-Acetyl-D-glucosamine 6-phosphate + H2O <-> Acetate + D-Glucosamine phosphate | cytosol | 3.5.1.25 | CDC94699.1 | -
D-glucosamine-6-phosphate aminohydrolase (ketol isomerizing) | H2O + D-Glucosamine phosphate -> NH3 + D-fructose-6-phosphate | cytosol | 3.5.99.6 | CDC94707.1 | -
D-Glucosamine 1-phosphate 1,6-phosphomutase | D-Glucosamine1-phosphate <-> D-Glucosamine phosphate | cytosol | 5.4.2.10 | CDC94028.1 | -
Acetyl-CoA:D-glucosamine-1-phosphate N-acetyltransferase | D-Glucosamine1-phosphate + Acetyl-CoA -> N-Acetyl-D-glucosamine1-phosphate + CoA + H+ | cytosol | 2.3.1.157 | CDC91400.1 | -
UTP:N-acetyl-alpha-D-glucosamine-1-phosphate uridylyltransferase | UTP + N-Acetyl-D-glucosamine1-phosphate -> PPi + UDP-N-acetylglucosamine | cytosol | 2.7.7.23 | CDC91400.1 | -
Phosphoenolpyruvate:UDP-N-acetyl-D-glucosamine 1-carboxyvinyl-transferase | UDP-N-acetylglucosamine + Phosphoenolpyruvate -> Phosphate + UDP-N-acetylglucosamine enolpyruvate | cytosol | 2.5.1.7 | CDC91627.1 or CDC94510.1 | -
UDP-N-acetyl-D-glucosamine 4-epimerase | UDP-N-acetylglucosamine -> UDP-N-acetyl-D-galactosamine | cytosol | 5.1.3.2, 5.1.3.7 | - | -
UDP-N-acetyl-D-glucosamine 2-epimerase | UDP-N-acetylglucosamine -> UDP-N-acetyl-D-mannosamine | cytosol | 5.1.3.14 | - | -